One subsystem of Path2Models BMID000000141474, a genome-scale metabolic model of Roseobacter denitrificans (strain ATCC 33942 / OCh 114): 13 reactions and 15 genes.
The model assigns no subsystems; reactions are grouped by the KEGG pathway of their KEGG reaction, so a group may be only a fragment of its pathway. Arrows are two-way because the pipeline did not curate directions.

reaction | equation | compartment | EC | gene rule | PMID
R07765 | H(+) + NADH(2-) + (2E)-Octadecenoyl-[acp] ⇌ Octadecanoyl-[acyl-carrier protein] + NAD(+) | intracellular | 1.3.1.93 | RD1_3199 or RD1_3925 | -
R07764 | H2O + (2E)-Octadecenoyl-[acp] ⇌ 3-Hydroxyoctadecanoyl-[acp] | intracellular | 4.2.1.134 | RD1_2595 | -
R07763 | H(+) + 3-Oxostearoyl-[acp] + NADPH ⇌ 3-Hydroxyoctadecanoyl-[acp] + NADP(+) | intracellular | 1.1.1.100 | RD1_0098 or RD1_3039 or RD1_3261 or RD1_3872 | -
R07759 | H(+) + 3-oxooctadecanoyl-CoA(4-) + NADPH ⇌ 3-hydroxyoctadecanoyl-CoA(4-) + NADP(+) | intracellular | 1.1.1.-, 1.1.1.211, 1.1.1.330 | RD1_0098 or RD1_3039 or RD1_3261 or RD1_3872 | -
R07760 | H2O + trans-2-octadecenoyl-CoA(4-) ⇌ 3-hydroxyoctadecanoyl-CoA(4-) | intracellular | 4.2.1.-, 4.2.1.134, 4.2.1.17, 4.2.1.74 | - | -
R07761 | H(+) + NADPH + trans-2-octadecenoyl-CoA(4-) ⇌ stearoyl-CoA(4-) + NADP(+) | intracellular | 1.3.1.-, 1.3.1.38 | - | -
Stearoyl-CoA hydrolase | H2O + stearoyl-CoA(4-) ⇌ H(+) + CoA + stearate | intracellular | 3.1.2.2, 3.1.2.20 | RD1_1228 | -
steroyl-CoA,hydrogen-donor:oxygen oxidoreductase | 2 H(+) + 2 ferrocytochrome b5 + stearoyl-CoA(4-) + dioxygen ⇌ 2 ferricytochrome b5 + 2 H2O + oleoyl-CoA(4-) | intracellular | 1.14.19.1 | MetaCyc_GJIZ_926_MONOMER | -
Oleoyl-CoA hydrolase | H2O + oleoyl-CoA(4-) ⇌ H(+) + CoA + oleate | intracellular | 3.1.2.-, 3.1.2.2, 3.1.2.20 | RD1_1228 | -
R07762 | CO(2) + 3-Oxostearoyl-[acp] + holo-[acyl-carrier protein] ⇌ carboxyacetyl-[acyl-carrier protein] + palmitoyl-[acyl-carrier protein] | intracellular | 2.3.1.179, 2.3.1.199, 2.3.1.41 | RD1_3036 or RD1_3924 | -
R07951 | H2O + (2E,6Z,9Z,12Z,15Z,18Z)-Tetracosahexa-2,6,9,12,15,18-enoyl-CoA ⇌ (6Z,9Z,12Z,15Z,18Z)-3-Hydroxytetracosapenta-6,9,12,15,18-enoyl-CoA | intracellular | 4.2.1.- | RD1_3973 | -
Palmitoyl-CoA hydrolase | H2O + palmitoyl-CoA ⇌ H(+) + palmitate + CoA | intracellular | 3.1.2.2, 3.1.2.22 | RD1_1228 or RD1_0546 or RD1_0702 or RD1_2849 | -
R07935 | H2O + (2E,6Z,9Z,12Z,15Z,18Z,21Z)-Tetracosahepta-2,6,9,12,15,18,21-enoyl- CoA ⇌ (6Z,9Z,12Z,15Z,18Z,21Z)-3-Hydroxytetracosahexa-6,9,12,15,18,21- enoyl-CoA | intracellular | 4.2.1.-, 4.2.1.74 | RD1_3973 | -

Subsystem: Biosynthesis of unsaturated fatty acids